bin25.fa_assembly.RAST.mdl (vicru93/Community-scale-metabolic-modelling-in-AD): Valine, leucine and isoleucine degradation
Organism: an organism or community that the file does not name
11 reactions and 51 genes.
The model file names no subsystems; reactions are grouped by the subsystem or pathway that their identifiers have in BiGG, VMH, KEGG or MetaCyc, so a group may be only a fragment of its pathway.

1. (2S,3S)-3-hydroxy-2-methylbutanoyl-CoA:NAD+ oxidoreductase (rxn02933_c0), EC 1.1.1.178, 1.1.1.35
   NAD + 2-methyl-3-hydroxy-butyryl-CoA <-> NADH + H+ + 2-Methylacetoacetyl-CoA  (cytosol)
   Genes: bin25.fa_assembly.RAST.CDS.1753 and bin25.fa_assembly.RAST.CDS.905_mRNA and bin25.fa_assembly.RAST.CDS.905 and bin25.fa_assembly.RAST.CDS.2520 and bin25.fa_assembly.RAST.CDS.2777

2. acetyl-CoA:propanoyl-CoA 2-C-acetyltransferase (rxn00676_c0), EC 2.3.1.9, 2.3.1.16
   Acetyl-CoA + Propionyl-CoA <-> CoA + 2-Methylacetoacetyl-CoA  (cytosol)
   Genes: (bin25.fa_assembly.RAST.CDS.1656 and bin25.fa_assembly.RAST.CDS.894 and bin25.fa_assembly.RAST.CDS.792 and bin25.fa_assembly.RAST.CDS.534 and bin25.fa_assembly.RAST.CDS.273 and bin25.fa_assembly.RAST.CDS.1713 and bin25.fa_assembly.RAST.CDS.2518 and bin25.fa_assembly.RAST.CDS.1662) or (bin25.fa_assembly.RAST.CDS.538_mRNA and bin25.fa_assembly.RAST.CDS.538)

3. L-Isoleucine:2-oxoglutarate aminotransferase (rxn01575_c0), EC 2.6.1.42
   2-Oxoglutarate + L-Isoleucine <-> L-Glutamate + 3MOP  (cytosol)
   Genes: bin25.fa_assembly.RAST.CDS.2530_mRNA and bin25.fa_assembly.RAST.CDS.2498_mRNA and bin25.fa_assembly.RAST.CDS.2530 and bin25.fa_assembly.RAST.CDS.2498

4. L-Valine:2-oxoglutarate aminotransferase (rxn00903_c0), EC 2.6.1.42, 2.6.1.6
   2-Oxoglutarate + L-Valine <-> L-Glutamate + 3-Methyl-2-oxobutanoate  (cytosol)
   Genes: bin25.fa_assembly.RAST.CDS.2530_mRNA and bin25.fa_assembly.RAST.CDS.2498_mRNA and bin25.fa_assembly.RAST.CDS.2530 and bin25.fa_assembly.RAST.CDS.2498

5. L-Leucine:2-oxoglutarate aminotransferase (rxn00806_c0), EC 2.6.1.42, 2.6.1.6, 2.6.1.67
   2-Oxoglutarate + L-Leucine <-> L-Glutamate + 4MOP  (cytosol)
   Genes: bin25.fa_assembly.RAST.CDS.2530_mRNA and bin25.fa_assembly.RAST.CDS.2498_mRNA and bin25.fa_assembly.RAST.CDS.2530 and bin25.fa_assembly.RAST.CDS.2498

6. (S)-3-methyl-2-oxopentanoate:ferredoxin oxidoreductase (decarboxylating; CoA-2-methylbutanoylating) (rxn14109_c0), EC 1.2.7.7
   CoA + 3MOP + 2 Oxidizedferredoxin -> CO2 + H+ + 2-Methylbutyryl-CoA + 2 Reducedferredoxin  (cytosol)
   Genes: bin25.fa_assembly.RAST.CDS.1315 and bin25.fa_assembly.RAST.CDS.1315_mRNA

7. (S)-3-Hydroxyisobutyryl-CoA hydro-lyase (rxn02949_c0), EC 4.2.1.17
   H2O + Methacrylyl-CoA <-> (S)-3-Hydroxyisobutyryl-CoA  (cytosol)
   Genes: bin25.fa_assembly.RAST.CDS.1712_mRNA and bin25.fa_assembly.RAST.CDS.2517 and bin25.fa_assembly.RAST.CDS.1174_mRNA and bin25.fa_assembly.RAST.CDS.1457 and bin25.fa_assembly.RAST.CDS.1742_mRNA and bin25.fa_assembly.RAST.CDS.2025 and bin25.fa_assembly.RAST.CDS.2519_mRNA and bin25.fa_assembly.RAST.CDS.2025_mRNA and bin25.fa_assembly.RAST.CDS.1712 and bin25.fa_assembly.RAST.CDS.2777 and bin25.fa_assembly.RAST.CDS.1742 and bin25.fa_assembly.RAST.CDS.2086 and bin25.fa_assembly.RAST.CDS.1261_mRNA and bin25.fa_assembly.RAST.CDS.622_mRNA and bin25.fa_assembly.RAST.CDS.2086_mRNA and bin25.fa_assembly.RAST.CDS.2125_mRNA and bin25.fa_assembly.RAST.CDS.1261 and bin25.fa_assembly.RAST.CDS.2125 and bin25.fa_assembly.RAST.CDS.622 and bin25.fa_assembly.RAST.CDS.2517_mRNA and bin25.fa_assembly.RAST.CDS.1174 and bin25.fa_assembly.RAST.CDS.1457_mRNA and bin25.fa_assembly.RAST.CDS.2519

8. (2S,3S)-3-Hydroxy-2-methylbutanoyl-CoA hydro-liase (rxn02934_c0), EC 4.2.1.17
   2-methyl-3-hydroxy-butyryl-CoA <-> H2O + Tiglyl-CoA  (cytosol)
   Genes: bin25.fa_assembly.RAST.CDS.1712_mRNA and bin25.fa_assembly.RAST.CDS.2517 and bin25.fa_assembly.RAST.CDS.1174_mRNA and bin25.fa_assembly.RAST.CDS.1457 and bin25.fa_assembly.RAST.CDS.1742_mRNA and bin25.fa_assembly.RAST.CDS.2025 and bin25.fa_assembly.RAST.CDS.2519_mRNA and bin25.fa_assembly.RAST.CDS.2025_mRNA and bin25.fa_assembly.RAST.CDS.1712 and bin25.fa_assembly.RAST.CDS.2777 and bin25.fa_assembly.RAST.CDS.1742 and bin25.fa_assembly.RAST.CDS.2086 and bin25.fa_assembly.RAST.CDS.1261_mRNA and bin25.fa_assembly.RAST.CDS.622_mRNA and bin25.fa_assembly.RAST.CDS.2086_mRNA and bin25.fa_assembly.RAST.CDS.2125_mRNA and bin25.fa_assembly.RAST.CDS.1261 and bin25.fa_assembly.RAST.CDS.2125 and bin25.fa_assembly.RAST.CDS.622 and bin25.fa_assembly.RAST.CDS.2517_mRNA and bin25.fa_assembly.RAST.CDS.1174 and bin25.fa_assembly.RAST.CDS.1457_mRNA and bin25.fa_assembly.RAST.CDS.2519

9. Methylmalonyl-CoA epimerase (rxn01996_c0), EC 5.1.99.1
   L-methylmalonyl-CoA <-> D-methylmalonyl-CoA  (cytosol)
   Genes: bin25.fa_assembly.RAST.CDS.536 and bin25.fa_assembly.RAST.CDS.536_mRNA

10. 3-Methylbutanoyl-CoA:(acceptor) 2,3-oxidoreductase (rxn02866_c0), EC 1.3.8.4, 1.3.99.10, 1.3.99.3
   FADH2 + Dimethylacryloyl-CoA -> FAD + H+ + Isovaleryl-CoA  (cytosol)
   Genes: bin25.fa_assembly.RAST.CDS.2135 and bin25.fa_assembly.RAST.CDS.2135_mRNA

11. 3-Methylcrotonoyl-CoA:carbon-dioxide ligase (ADP-forming) (rxn02889_c0), EC 6.4.1.4
   ATP + H2CO3 + Dimethylacryloyl-CoA -> ADP + Phosphate + H+ + 3-Methylglutaconyl-CoA  (cytosol)
   Genes: bin25.fa_assembly.RAST.CDS.1291_mRNA and bin25.fa_assembly.RAST.CDS.1290_mRNA and bin25.fa_assembly.RAST.CDS.1290 and bin25.fa_assembly.RAST.CDS.1291

Genes: bin25.fa_assembly.RAST.CDS.1753, bin25.fa_assembly.RAST.CDS.905_mRNA, bin25.fa_assembly.RAST.CDS.905, bin25.fa_assembly.RAST.CDS.2520, bin25.fa_assembly.RAST.CDS.2777, bin25.fa_assembly.RAST.CDS.2530_mRNA, bin25.fa_assembly.RAST.CDS.2498_mRNA, bin25.fa_assembly.RAST.CDS.2530, bin25.fa_assembly.RAST.CDS.2498, bin25.fa_assembly.RAST.CDS.1712_mRNA, bin25.fa_assembly.RAST.CDS.2517, bin25.fa_assembly.RAST.CDS.1174_mRNA, bin25.fa_assembly.RAST.CDS.1457, bin25.fa_assembly.RAST.CDS.1742_mRNA, bin25.fa_assembly.RAST.CDS.2025, bin25.fa_assembly.RAST.CDS.2519_mRNA, bin25.fa_assembly.RAST.CDS.2025_mRNA, bin25.fa_assembly.RAST.CDS.1712, bin25.fa_assembly.RAST.CDS.1742, bin25.fa_assembly.RAST.CDS.2086, bin25.fa_assembly.RAST.CDS.1261_mRNA, bin25.fa_assembly.RAST.CDS.622_mRNA, bin25.fa_assembly.RAST.CDS.2086_mRNA, bin25.fa_assembly.RAST.CDS.2125_mRNA, bin25.fa_assembly.RAST.CDS.1261, bin25.fa_assembly.RAST.CDS.2125, bin25.fa_assembly.RAST.CDS.622, bin25.fa_assembly.RAST.CDS.2517_mRNA, bin25.fa_assembly.RAST.CDS.1174, bin25.fa_assembly.RAST.CDS.1457_mRNA, bin25.fa_assembly.RAST.CDS.2519, bin25.fa_assembly.RAST.CDS.536, bin25.fa_assembly.RAST.CDS.536_mRNA, bin25.fa_assembly.RAST.CDS.2135, bin25.fa_assembly.RAST.CDS.2135_mRNA, bin25.fa_assembly.RAST.CDS.1291_mRNA, bin25.fa_assembly.RAST.CDS.1290_mRNA, bin25.fa_assembly.RAST.CDS.1290, bin25.fa_assembly.RAST.CDS.1291, bin25.fa_assembly.RAST.CDS.1656, bin25.fa_assembly.RAST.CDS.894, bin25.fa_assembly.RAST.CDS.792, bin25.fa_assembly.RAST.CDS.534, bin25.fa_assembly.RAST.CDS.273, bin25.fa_assembly.RAST.CDS.1713, bin25.fa_assembly.RAST.CDS.2518, bin25.fa_assembly.RAST.CDS.1662, bin25.fa_assembly.RAST.CDS.538_mRNA, bin25.fa_assembly.RAST.CDS.538, bin25.fa_assembly.RAST.CDS.1315, bin25.fa_assembly.RAST.CDS.1315_mRNA